Protein assembly in Lactococcus cremoris subsp. cremoris MG1363 (part 1 of 2)
Subsystem of pcLactis_Model (pcLactis), a genome-scale metabolic model of Lactococcus cremoris subsp. cremoris MG1363. It holds 726 reactions.

- dummy => dummy_assumed_Monomer in the cytosol. R_dummy_assumed_Monomer, no gene assigned.
- llmg_0013 => llmg_0013_Monomer in the cytosol. R_llmg_0013_Monomer, no gene assigned.
- 4 llmg_0020 => llmg_0020_4mer in the cytosol. R_llmg_0020_4mer, no gene assigned.
- llmg_0022 => llmg_0022_assumed_Monomer in the cytosol. R_llmg_0022_assumed_Monomer, no gene assigned.
- llmg_0024 => llmg_0024_Monomer in the cytosol. R_llmg_0024_Monomer, no gene assigned.
- 2 llmg_0025 => llmg_0025_2mer in the cytosol. R_llmg_0025_2mer, no gene assigned.
- llmg_0063 => llmg_0063_assumed_Monomer in the cytosol. R_llmg_0063_assumed_Monomer, no gene assigned.
- 4 llmg_0066 => llmg_0066_4mer in the cytosol. R_llmg_0066_4mer, no gene assigned.
- 2 llmg_0071 => llmg_0071_2mer in the cytosol. R_llmg_0071_2mer, no gene assigned.
- llmg_0072 => llmg_0072_Monomer in the cytosol. R_llmg_0072_Monomer, no gene assigned.
- 2 llmg_0073 => llmg_0073_2mer in the cytosol. R_llmg_0073_2mer, no gene assigned.
- 2 llmg_0074 => llmg_0074_2mer in the cytosol. R_llmg_0074_2mer, no gene assigned.
- llmg_0075 => llmg_0075_Monomer in the cytosol. R_llmg_0075_Monomer, no gene assigned.
- 2 llmg_0076 => llmg_0076_2mer in the cytosol. R_llmg_0076_2mer, no gene assigned.
- 2 llmg_0079 => llmg_0079_2mer in the cytosol. R_llmg_0079_2mer, no gene assigned.
- 4 llmg_0091 => llmg_0091_4mer in the cytosol. R_llmg_0091_4mer, no gene assigned.
- llmg_0098 => llmg_0098_Monomer in the cytosol. R_llmg_0098_Monomer, no gene assigned.
- llmg_0099 => llmg_0099_Monomer in the cytosol. R_llmg_0099_Monomer, no gene assigned.
- 2 llmg_0111 => llmg_0111_2mer in the cytosol. R_llmg_0111_2mer, no gene assigned.
- llmg_0113 => llmg_0113_Monomer in the cytosol. R_llmg_0113_Monomer, no gene assigned.
- llmg_0119 => llmg_0119_assumed_Monomer in the cytosol. R_llmg_0119_assumed_Monomer, no gene assigned.
- 2 llmg_0123 => llmg_0123_2mer in the cytosol. R_llmg_0123_2mer, no gene assigned.
- 4 llmg_0125 => llmg_0125_4mer in the cytosol. R_llmg_0125_4mer, no gene assigned.
- llmg_0126 => llmg_0126_Monomer in the cytosol. R_llmg_0126_Monomer, no gene assigned.
- 2 llmg_0127 => llmg_0127_2mer in the cytosol. R_llmg_0127_2mer, no gene assigned.
- llmg_0133 => llmg_0133_assumed_Monomer in the cytosol. R_llmg_0133_assumed_Monomer, no gene assigned.
- 4 llmg_0138 => llmg_0138_4mer in the cytosol. R_llmg_0138_4mer, no gene assigned.
- 4 llmg_0139 => llmg_0139_4mer in the cytosol. R_llmg_0139_4mer, no gene assigned.
- llmg_0145 => llmg_0145_Monomer in the cytosol. R_llmg_0145_Monomer, no gene assigned.
- llmg_0158 => llmg_0158_Monomer in the cytosol. R_llmg_0158_Monomer, no gene assigned.
- 2 llmg_0171 => llmg_0171_2mer in the cytosol. R_llmg_0171_2mer, no gene assigned.
- llmg_0174 => llmg_0174_Monomer in the cytosol. R_llmg_0174_Monomer, no gene assigned.
- llmg_0175 => llmg_0175_Monomer in the cytosol. R_llmg_0175_Monomer, no gene assigned.
- llmg_0176 => llmg_0176_Monomer in the cytosol. R_llmg_0176_Monomer, no gene assigned.
- 3 llmg_0181 => llmg_0181_3mer in the cytosol. R_llmg_0181_3mer, no gene assigned.
- 2 llmg_0190 => llmg_0190_2mer in the cytosol. R_llmg_0190_2mer, no gene assigned.
- 3 llmg_0191 => llmg_0191_3mer in the cytosol. R_llmg_0191_3mer, no gene assigned.
- llmg_0194 => llmg_0194_Monomer in the cytosol. R_llmg_0194_Monomer, no gene assigned.
- 2 llmg_0196 => llmg_0196_2mer in the cytosol. R_llmg_0196_2mer, no gene assigned.
- llmg_0197 => llmg_0197_assumed_Monomer in the cytosol. R_llmg_0197_assumed_Monomer, no gene assigned.
- llmg_0199 => llmg_0199_assumed_Monomer in the cytosol. R_llmg_0199_assumed_Monomer, no gene assigned.
- llmg_0201 => llmg_0201_Monomer in the cytosol. R_llmg_0201_Monomer, no gene assigned.
- llmg_0204 => llmg_0204_Monomer in the cytosol. R_llmg_0204_Monomer, no gene assigned.
- llmg_0206 => llmg_0206_Monomer in the cytosol. R_llmg_0206_Monomer, no gene assigned.
- 2 llmg_0207 => llmg_0207_2mer in the cytosol. R_llmg_0207_2mer, no gene assigned.
- 2 llmg_0209 => llmg_0209_2mer in the cytosol. R_llmg_0209_2mer, no gene assigned.
- llmg_0210 => llmg_0210_Monomer in the cytosol. R_llmg_0210_Monomer, no gene assigned.
- llmg_0223 => llmg_0223_assumed_Monomer in the cytosol. R_llmg_0223_assumed_Monomer, no gene assigned.
- 2 llmg_0224 => llmg_0224_2mer in the cytosol. R_llmg_0224_2mer, no gene assigned.
- 4 llmg_0230 => llmg_0230_4mer in the cytosol. R_llmg_0230_4mer, no gene assigned.
- 2 llmg_0236 => llmg_0236_2mer in the cytosol. R_llmg_0236_2mer, no gene assigned.
- llmg_0251 => llmg_0251_Monomer in the cytosol. R_llmg_0251_Monomer, no gene assigned.
- llmg_0253 => llmg_0253_Monomer in the cytosol. R_llmg_0253_Monomer, no gene assigned.
- 2 llmg_0255 => llmg_0255_2mer in the cytosol. R_llmg_0255_2mer, no gene assigned.
- 2 llmg_0257 => llmg_0257_2mer in the cytosol. R_llmg_0257_2mer, no gene assigned.
- 2 llmg_0258 => llmg_0258_2mer in the cytosol. R_llmg_0258_2mer, no gene assigned.
- llmg_0263 => llmg_0263_Monomer in the cytosol. R_llmg_0263_Monomer, no gene assigned.
- llmg_0264 => llmg_0264_assumed_Monomer in the cytosol. R_llmg_0264_assumed_Monomer, no gene assigned.
- llmg_0269 => llmg_0269_Monomer in the cytosol. R_llmg_0269_Monomer, no gene assigned.
- 4 llmg_0273 => llmg_0273_4mer in the cytosol. R_llmg_0273_4mer, no gene assigned.
- llmg_0277 => llmg_0277_Monomer in the cytosol. R_llmg_0277_Monomer, no gene assigned.
- 2 llmg_0281 => llmg_0281_2mer in the cytosol. R_llmg_0281_2mer, no gene assigned.
- llmg_0287 => llmg_0287_Monomer in the cytosol. R_llmg_0287_Monomer, no gene assigned.
- llmg_0288 => llmg_0288_Monomer in the cytosol. R_llmg_0288_Monomer, no gene assigned.
- llmg_0289 => llmg_0289_Monomer in the cytosol. R_llmg_0289_Monomer, no gene assigned.
- 3 llmg_0291 => llmg_0291_3mer in the cytosol. R_llmg_0291_3mer, no gene assigned.
- 2 llmg_0292 => llmg_0292_2mer in the cytosol. R_llmg_0292_2mer, no gene assigned.
- llmg_0296 => llmg_0296_Monomer in the cytosol. R_llmg_0296_Monomer, no gene assigned.
- llmg_0299 => llmg_0299_assumed_Monomer in the cytosol. R_llmg_0299_assumed_Monomer, no gene assigned.
- 4 llmg_0302 => llmg_0302_4mer in the cytosol. R_llmg_0302_4mer, no gene assigned.
- llmg_0309 => llmg_0309_Monomer in the cytosol. R_llmg_0309_Monomer, no gene assigned.
- llmg_0312 => llmg_0312_assumed_Monomer in the cytosol. R_llmg_0312_assumed_Monomer, no gene assigned.
- 2 llmg_0313 => llmg_0313_2mer in the cytosol. R_llmg_0313_2mer, no gene assigned.
- llmg_0314 => llmg_0314_assumed_Monomer in the cytosol. R_llmg_0314_assumed_Monomer, no gene assigned.
- llmg_0315 => llmg_0315_assumed_Monomer in the cytosol. R_llmg_0315_assumed_Monomer, no gene assigned.
- llmg_0316 => llmg_0316_assumed_Monomer in the cytosol. R_llmg_0316_assumed_Monomer, no gene assigned.
- llmg_0322 => llmg_0322_assumed_Monomer in the cytosol. R_llmg_0322_assumed_Monomer, no gene assigned.
- llmg_0326 => llmg_0326_Monomer in the cytosol. R_llmg_0326_Monomer, no gene assigned.
- llmg_0329 => llmg_0329_assumed_Monomer in the cytosol. R_llmg_0329_assumed_Monomer, no gene assigned.
- llmg_0332 => llmg_0332_Monomer in the cytosol. R_llmg_0332_Monomer, no gene assigned.
- llmg_0334 => llmg_0334_assumed_Monomer in the cytosol. R_llmg_0334_assumed_Monomer, no gene assigned.
- llmg_0335 => llmg_0335_Monomer in the cytosol. R_llmg_0335_Monomer, no gene assigned.
- llmg_0336 => llmg_0336_Monomer in the cytosol. R_llmg_0336_Monomer, no gene assigned.
- llmg_0338 => llmg_0338_Monomer in the cytosol. R_llmg_0338_Monomer, no gene assigned.
- llmg_0340 => llmg_0340_Monomer in the cytosol. R_llmg_0340_Monomer, no gene assigned.
- 2 llmg_0341 => llmg_0341_2mer in the cytosol. R_llmg_0341_2mer, no gene assigned.
- 2 llmg_0342 => llmg_0342_2mer in the cytosol. R_llmg_0342_2mer, no gene assigned.
- 2 llmg_0346 => llmg_0346_2mer in the cytosol. R_llmg_0346_2mer, no gene assigned.
- 2 llmg_0347 => llmg_0347_2mer in the cytosol. R_llmg_0347_2mer, no gene assigned.
- 2 llmg_0348 => llmg_0348_2mer in the cytosol. R_llmg_0348_2mer, no gene assigned.
- llmg_0349 => llmg_0349_Monomer in the cytosol. R_llmg_0349_Monomer, no gene assigned.
- 4 llmg_0355 => llmg_0355_4mer in the cytosol. R_llmg_0355_4mer, no gene assigned.
- 10 llmg_0356 => llmg_0356_10mer in the cytosol. R_llmg_0356_10mer, no gene assigned.
- llmg_0358 => llmg_0358_Monomer in the cytosol. R_llmg_0358_Monomer, no gene assigned.
- 2 llmg_0360 => llmg_0360_2mer in the cytosol. R_llmg_0360_2mer, no gene assigned.
- llmg_0361 => llmg_0361_Monomer in the cytosol. R_llmg_0361_Monomer, no gene assigned.
- llmg_0362 => llmg_0362_Monomer in the cytosol. R_llmg_0362_Monomer, no gene assigned.
- llmg_0364 => llmg_0364_assumed_Monomer in the cytosol. R_llmg_0364_assumed_Monomer, no gene assigned.
- llmg_0365 => llmg_0365_assumed_Monomer in the cytosol. R_llmg_0365_assumed_Monomer, no gene assigned.
- llmg_0366 => llmg_0366_Monomer in the cytosol. R_llmg_0366_Monomer, no gene assigned.
- llmg_0367 => llmg_0367_assumed_Monomer in the cytosol. R_llmg_0367_assumed_Monomer, no gene assigned.
- llmg_0368 => llmg_0368_Monomer in the cytosol. R_llmg_0368_Monomer, no gene assigned.
- llmg_0369 => llmg_0369_assumed_Monomer in the cytosol. R_llmg_0369_assumed_Monomer, no gene assigned.
- llmg_0371 => llmg_0371_Monomer in the cytosol. R_llmg_0371_Monomer, no gene assigned.
- 2 llmg_0372 => llmg_0372_2mer in the cytosol. R_llmg_0372_2mer, no gene assigned.
- llmg_0375 => llmg_0375_assumed_Monomer in the cytosol. R_llmg_0375_assumed_Monomer, no gene assigned.
- llmg_0376 => llmg_0376_assumed_Monomer in the cytosol. R_llmg_0376_assumed_Monomer, no gene assigned.
- llmg_0382 => llmg_0382_Monomer in the cytosol. R_llmg_0382_Monomer, no gene assigned.
- 4 llmg_0383 => llmg_0383_4mer in the cytosol. R_llmg_0383_4mer, no gene assigned.
- llmg_0386 => llmg_0386_assumed_Monomer in the cytosol. R_llmg_0386_assumed_Monomer, no gene assigned.
- llmg_0387 => llmg_0387_assumed_Monomer in the cytosol. R_llmg_0387_assumed_Monomer, no gene assigned.
- llmg_0388 => llmg_0388_assumed_Monomer in the cytosol. R_llmg_0388_assumed_Monomer, no gene assigned.
- 2 llmg_0389 => llmg_0389_2mer in the cytosol. R_llmg_0389_2mer, no gene assigned.
- 4 llmg_0392 => llmg_0392_4mer in the cytosol. R_llmg_0392_4mer, no gene assigned.
- 2 llmg_0395 => llmg_0395_2mer in the cytosol. R_llmg_0395_2mer, no gene assigned.
- 2 llmg_0397 => llmg_0397_2mer in the cytosol. R_llmg_0397_2mer, no gene assigned.
- llmg_0399 => llmg_0399_assumed_Monomer in the cytosol. R_llmg_0399_assumed_Monomer, no gene assigned.
- 2 llmg_0401 => llmg_0401_2mer in the cytosol. R_llmg_0401_2mer, no gene assigned.
- 2 llmg_0408 => llmg_0408_2mer in the cytosol. R_llmg_0408_2mer, no gene assigned.
- llmg_0415 => llmg_0415_Monomer in the cytosol. R_llmg_0415_Monomer, no gene assigned.
- 2 llmg_0419 => llmg_0419_2mer in the cytosol. R_llmg_0419_2mer, no gene assigned.
- 2 llmg_0425 => llmg_0425_2mer in the cytosol. R_llmg_0425_2mer, no gene assigned.
- 2 llmg_0426 => llmg_0426_2mer in the cytosol. R_llmg_0426_2mer, no gene assigned.
- llmg_0427 => llmg_0427_assumed_Monomer in the cytosol. R_llmg_0427_assumed_Monomer, no gene assigned.
- llmg_0428 => llmg_0428_assumed_Monomer in the cytosol. R_llmg_0428_assumed_Monomer, no gene assigned.
- 2 llmg_0429 => llmg_0429_2mer in the cytosol. R_llmg_0429_2mer, no gene assigned.
- llmg_0437 => llmg_0437_Monomer in the cytosol. R_llmg_0437_Monomer, no gene assigned.
- 3 llmg_0438 => llmg_0438_3mer in the cytosol. R_llmg_0438_3mer, no gene assigned.
- 2 llmg_0440 => llmg_0440_2mer in the cytosol. R_llmg_0440_2mer, no gene assigned.
- llmg_0441 => llmg_0441_Monomer in the cytosol. R_llmg_0441_Monomer, no gene assigned.
- llmg_0444 => llmg_0444_Monomer in the cytosol. R_llmg_0444_Monomer, no gene assigned.
- 2 llmg_0447 => llmg_0447_2mer in the cytosol. R_llmg_0447_2mer, no gene assigned.
- llmg_0448 => llmg_0448_assumed_Monomer in the cytosol. R_llmg_0448_assumed_Monomer, no gene assigned.
- 2 llmg_0451 => llmg_0451_2mer in the cytosol. R_llmg_0451_2mer, no gene assigned.
- llmg_0453 => llmg_0453_Monomer in the cytosol. R_llmg_0453_Monomer, no gene assigned.
- llmg_0454 => llmg_0454_assumed_Monomer in the cytosol. R_llmg_0454_assumed_Monomer, no gene assigned.
- llmg_0455 => llmg_0455_assumed_Monomer in the cytosol. R_llmg_0455_assumed_Monomer, no gene assigned.
- llmg_0456 => llmg_0456_Monomer in the cytosol. R_llmg_0456_Monomer, no gene assigned.
- 2 llmg_0462 => llmg_0462_2mer in the cytosol. R_llmg_0462_2mer, no gene assigned.
- 2 llmg_0463 => llmg_0463_2mer in the cytosol. R_llmg_0463_2mer, no gene assigned.
- 2 llmg_0467 => llmg_0467_2mer in the cytosol. R_llmg_0467_2mer, no gene assigned.
- llmg_0480 => llmg_0480_assumed_Monomer in the cytosol. R_llmg_0480_assumed_Monomer, no gene assigned.
- llmg_0494 => llmg_0494_Monomer in the cytosol. R_llmg_0494_Monomer, no gene assigned.
- llmg_0500 => llmg_0500_assumed_Monomer in the cytosol. R_llmg_0500_assumed_Monomer, no gene assigned.
- llmg_0508 => llmg_0508_Monomer in the cytosol. R_llmg_0508_Monomer, no gene assigned.
- llmg_0511 => llmg_0511_assumed_Monomer in the cytosol. R_llmg_0511_assumed_Monomer, no gene assigned.
- 4 llmg_0516 => llmg_0516_4mer in the cytosol. R_llmg_0516_4mer, no gene assigned.
- llmg_0517 => llmg_0517_Monomer in the cytosol. R_llmg_0517_Monomer, no gene assigned.
- 2 llmg_0519 => llmg_0519_2mer in the cytosol. R_llmg_0519_2mer, no gene assigned.
- llmg_0521 => llmg_0521_Monomer in the cytosol. R_llmg_0521_Monomer, no gene assigned.
- llmg_0523 => llmg_0523_assumed_Monomer in the cytosol. R_llmg_0523_assumed_Monomer, no gene assigned.
- 10 llmg_0528 => llmg_0528_10mer in the cytosol. R_llmg_0528_10mer, no gene assigned.
- 4 llmg_0530 => llmg_0530_4mer in the cytosol. R_llmg_0530_4mer, no gene assigned.
- llmg_0532 => llmg_0532_Monomer in the cytosol. R_llmg_0532_Monomer, no gene assigned.
- llmg_0533 => llmg_0533_Monomer in the cytosol. R_llmg_0533_Monomer, no gene assigned.
- llmg_0535 => llmg_0535_assumed_Monomer in the cytosol. R_llmg_0535_assumed_Monomer, no gene assigned.
- llmg_0536 => llmg_0536_assumed_Monomer in the cytosol. R_llmg_0536_assumed_Monomer, no gene assigned.
- 6 llmg_0538 => llmg_0538_6mer in the cytosol. R_llmg_0538_6mer, no gene assigned.
- 4 llmg_0539 => llmg_0539_4mer in the cytosol. R_llmg_0539_4mer, no gene assigned.
- llmg_0542 => llmg_0542_Monomer in the cytosol. R_llmg_0542_Monomer, no gene assigned.
- 3 llmg_0543 => llmg_0543_3mer in the cytosol. R_llmg_0543_3mer, no gene assigned.
- llmg_0547 => llmg_0547_assumed_Monomer in the cytosol. R_llmg_0547_assumed_Monomer, no gene assigned.
- llmg_0555 => llmg_0555_assumed_Monomer in the cytosol. R_llmg_0555_assumed_Monomer, no gene assigned.
- llmg_0557 => llmg_0557_Monomer in the cytosol. R_llmg_0557_Monomer, no gene assigned.
- 2 llmg_0559 => llmg_0559_2mer in the cytosol. R_llmg_0559_2mer, no gene assigned.
- 2 llmg_0563 => llmg_0563_2mer in the cytosol. R_llmg_0563_2mer, no gene assigned.
- 2 llmg_0565 => llmg_0565_2mer in the cytosol. R_llmg_0565_2mer, no gene assigned.
- 4 llmg_0566 => llmg_0566_4mer in the cytosol. R_llmg_0566_4mer, no gene assigned.
- 2 llmg_0567 => llmg_0567_2mer in the cytosol. R_llmg_0567_2mer, no gene assigned.
- llmg_0568 => llmg_0568_Monomer in the cytosol. R_llmg_0568_Monomer, no gene assigned.
- 2 llmg_0577 => llmg_0577_2mer in the cytosol. R_llmg_0577_2mer, no gene assigned.
- llmg_0583 => llmg_0583_assumed_Monomer in the cytosol. R_llmg_0583_assumed_Monomer, no gene assigned.
- 2 llmg_0586 => llmg_0586_2mer in the cytosol. R_llmg_0586_2mer, no gene assigned.
- llmg_0588 => llmg_0588_assumed_Monomer in the cytosol. R_llmg_0588_assumed_Monomer, no gene assigned.
- llmg_0591 => llmg_0591_Monomer in the cytosol. R_llmg_0591_Monomer, no gene assigned.
- 2 llmg_0607 => llmg_0607_2mer in the cytosol. R_llmg_0607_2mer, no gene assigned.
- llmg_0608 => llmg_0608_assumed_Monomer in the cytosol. R_llmg_0608_assumed_Monomer, no gene assigned.
- llmg_0610 => llmg_0610_Monomer in the cytosol. R_llmg_0610_Monomer, no gene assigned.
- 10 llmg_0615 => llmg_0615_10mer in the cytosol. R_llmg_0615_10mer, no gene assigned.
- llmg_0617 => llmg_0617_Monomer in the cytosol. R_llmg_0617_Monomer, no gene assigned.
- llmg_0628 => llmg_0628_assumed_Monomer in the cytosol. R_llmg_0628_assumed_Monomer, no gene assigned.
- 2 llmg_0629 => llmg_0629_2mer in the cytosol. R_llmg_0629_2mer, no gene assigned.
- 2 llmg_0630 => llmg_0630_2mer in the cytosol. R_llmg_0630_2mer, no gene assigned.
- llmg_0632 => llmg_0632_Monomer in the cytosol. R_llmg_0632_Monomer, no gene assigned.
- 4 llmg_0634 => llmg_0634_4mer in the cytosol. R_llmg_0634_4mer, no gene assigned.
- 2 llmg_0635 => llmg_0635_2mer in the cytosol. R_llmg_0635_2mer, no gene assigned.
- llmg_0636 => llmg_0636_Monomer in the cytosol. R_llmg_0636_Monomer, no gene assigned.
- 2 llmg_0637 => llmg_0637_2mer in the cytosol. R_llmg_0637_2mer, no gene assigned.
- 14 llmg_0638 => llmg_0638_14mer in the cytosol. R_llmg_0638_14mer, no gene assigned.
- llmg_0643 => llmg_0643_Monomer in the cytosol. R_llmg_0643_Monomer, no gene assigned.
- llmg_0650 => llmg_0650_assumed_Monomer in the cytosol. R_llmg_0650_assumed_Monomer, no gene assigned.
- llmg_0661 => llmg_0661_assumed_Monomer in the cytosol. R_llmg_0661_assumed_Monomer, no gene assigned.
- llmg_0666 => llmg_0666_assumed_Monomer in the cytosol. R_llmg_0666_assumed_Monomer, no gene assigned.
- llmg_0690 => llmg_0690_assumed_Monomer in the cytosol. R_llmg_0690_assumed_Monomer, no gene assigned.
- llmg_0699 => llmg_0699_assumed_Monomer in the cytosol. R_llmg_0699_assumed_Monomer, no gene assigned.
- llmg_0700 => llmg_0700_assumed_Monomer in the cytosol. R_llmg_0700_assumed_Monomer, no gene assigned.
- llmg_0701 => llmg_0701_Monomer in the cytosol. R_llmg_0701_Monomer, no gene assigned.
- 2 llmg_0722 => llmg_0722_2mer in the cytosol. R_llmg_0722_2mer, no gene assigned.
- llmg_0727 => llmg_0727_assumed_Monomer in the cytosol. R_llmg_0727_assumed_Monomer, no gene assigned.
- llmg_0728 => llmg_0728_assumed_Monomer in the cytosol. R_llmg_0728_assumed_Monomer, no gene assigned.
- llmg_0729 => llmg_0729_assumed_Monomer in the cytosol. R_llmg_0729_assumed_Monomer, no gene assigned.
- llmg_0732 => llmg_0732_Monomer in the cytosol. R_llmg_0732_Monomer, no gene assigned.
- llmg_0737 => llmg_0737_Monomer in the cytosol. R_llmg_0737_Monomer, no gene assigned.
- llmg_0738 => llmg_0738_assumed_Monomer in the cytosol. R_llmg_0738_assumed_Monomer, no gene assigned.
- llmg_0739 => llmg_0739_Monomer in the cytosol. R_llmg_0739_Monomer, no gene assigned.
- llmg_0742 => llmg_0742_assumed_Monomer in the cytosol. R_llmg_0742_assumed_Monomer, no gene assigned.
- 2 llmg_0744 => llmg_0744_2mer in the cytosol. R_llmg_0744_2mer, no gene assigned.
- 2 llmg_0745 => llmg_0745_2mer in the cytosol. R_llmg_0745_2mer, no gene assigned.
- 2 llmg_0749 => llmg_0749_2mer in the cytosol. R_llmg_0749_2mer, no gene assigned.
- 2 llmg_0753 => llmg_0753_2mer in the cytosol. R_llmg_0753_2mer, no gene assigned.
- 2 llmg_0758 => llmg_0758_2mer in the cytosol. R_llmg_0758_2mer, no gene assigned.
- 2 llmg_0762 => llmg_0762_2mer in the cytosol. R_llmg_0762_2mer, no gene assigned.
- 2 llmg_0763 => llmg_0763_2mer in the cytosol. R_llmg_0763_2mer, no gene assigned.
- llmg_0765 => llmg_0765_Monomer in the cytosol. R_llmg_0765_Monomer, no gene assigned.
- llmg_0771 => llmg_0771_Monomer in the cytosol. R_llmg_0771_Monomer, no gene assigned.
- 2 llmg_0776 => llmg_0776_2mer in the cytosol. R_llmg_0776_2mer, no gene assigned.
- 2 llmg_0782 => llmg_0782_2mer in the cytosol. R_llmg_0782_2mer, no gene assigned.
- llmg_0783 => llmg_0783_Monomer in the cytosol. R_llmg_0783_Monomer, no gene assigned.
- 2 llmg_0785 => llmg_0785_2mer in the cytosol. R_llmg_0785_2mer, no gene assigned.
- llmg_0787 => llmg_0787_assumed_Monomer in the cytosol. R_llmg_0787_assumed_Monomer, no gene assigned.
- llmg_0788 => llmg_0788_assumed_Monomer in the cytosol. R_llmg_0788_assumed_Monomer, no gene assigned.
- llmg_0789 => llmg_0789_Monomer in the cytosol. R_llmg_0789_Monomer, no gene assigned.
- 3 llmg_0816 => llmg_0816_3mer in the cytosol. R_llmg_0816_3mer, no gene assigned.
- llmg_0858 => llmg_0858_assumed_Monomer in the cytosol. R_llmg_0858_assumed_Monomer, no gene assigned.
- 2 llmg_0859 => llmg_0859_2mer in the cytosol. R_llmg_0859_2mer, no gene assigned.
- 3 llmg_0862 => llmg_0862_3mer in the cytosol. R_llmg_0862_3mer, no gene assigned.
- 3 llmg_0864 => llmg_0864_3mer in the cytosol. R_llmg_0864_3mer, no gene assigned.
- 2 llmg_0868 => llmg_0868_2mer in the cytosol. R_llmg_0868_2mer, no gene assigned.
- llmg_0870 => llmg_0870_assumed_Monomer in the cytosol. R_llmg_0870_assumed_Monomer, no gene assigned.
- 2 llmg_0871 => llmg_0871_2mer in the cytosol. R_llmg_0871_2mer, no gene assigned.
- 4 llmg_0874 => llmg_0874_4mer in the cytosol. R_llmg_0874_4mer, no gene assigned.
- 4 llmg_0876 => llmg_0876_4mer in the cytosol. R_llmg_0876_4mer, no gene assigned.
- 12 llmg_0879 => llmg_0879_12mer in the cytosol. R_llmg_0879_12mer, no gene assigned.
- llmg_0881 => llmg_0881_assumed_Monomer in the cytosol. R_llmg_0881_assumed_Monomer, no gene assigned.
- llmg_0885 => llmg_0885_assumed_Monomer in the cytosol. R_llmg_0885_assumed_Monomer, no gene assigned.
- llmg_0886 => llmg_0886_Monomer in the cytosol. R_llmg_0886_Monomer, no gene assigned.
- llmg_0887 => llmg_0887_assumed_Monomer in the cytosol. R_llmg_0887_assumed_Monomer, no gene assigned.
- llmg_0891 => llmg_0891_Monomer in the cytosol. R_llmg_0891_Monomer, no gene assigned.
- 3 llmg_0893 => llmg_0893_3mer in the cytosol. R_llmg_0893_3mer, no gene assigned.
- 4 llmg_0894 => llmg_0894_4mer in the cytosol. R_llmg_0894_4mer, no gene assigned.
- llmg_0902 => llmg_0902_Monomer in the cytosol. R_llmg_0902_Monomer, no gene assigned.
- llmg_0906 => llmg_0906_Monomer in the cytosol. R_llmg_0906_Monomer, no gene assigned.
- 3 llmg_0910 => llmg_0910_3mer in the cytosol. R_llmg_0910_3mer, no gene assigned.
- llmg_0912 => llmg_0912_Monomer in the cytosol. R_llmg_0912_Monomer, no gene assigned.
- llmg_0913 => llmg_0913_Monomer in the cytosol. R_llmg_0913_Monomer, no gene assigned.
- llmg_0928 => llmg_0928_Monomer in the cytosol. R_llmg_0928_Monomer, no gene assigned.
- llmg_0929 => llmg_0929_Monomer in the cytosol. R_llmg_0929_Monomer, no gene assigned.
- llmg_0930 => llmg_0930_assumed_Monomer in the cytosol. R_llmg_0930_assumed_Monomer, no gene assigned.
- 2 llmg_0931 => llmg_0931_2mer in the cytosol. R_llmg_0931_2mer, no gene assigned.
- llmg_0932 => llmg_0932_Monomer in the cytosol. R_llmg_0932_Monomer, no gene assigned.
- llmg_0934 => llmg_0934_assumed_Monomer in the cytosol. R_llmg_0934_assumed_Monomer, no gene assigned.
- 2 llmg_0936 => llmg_0936_2mer in the cytosol. R_llmg_0936_2mer, no gene assigned.
- llmg_0937 => llmg_0937_assumed_Monomer in the cytosol. R_llmg_0937_assumed_Monomer, no gene assigned.
- 4 llmg_0940 => llmg_0940_4mer in the cytosol. R_llmg_0940_4mer, no gene assigned.
- 2 llmg_0952 => llmg_0952_2mer in the cytosol. R_llmg_0952_2mer, no gene assigned.
- 2 llmg_0955 => llmg_0955_2mer in the cytosol. R_llmg_0955_2mer, no gene assigned.
- 6 llmg_0957 => llmg_0957_6mer in the cytosol. R_llmg_0957_6mer, no gene assigned.
- 2 llmg_0958 => llmg_0958_2mer in the cytosol. R_llmg_0958_2mer, no gene assigned.
- llmg_0963 => llmg_0963_assumed_Monomer in the cytosol. R_llmg_0963_assumed_Monomer, no gene assigned.
- llmg_0964 => llmg_0964_Monomer in the cytosol. R_llmg_0964_Monomer, no gene assigned.
- 3 llmg_0970 => llmg_0970_3mer in the cytosol. R_llmg_0970_3mer, no gene assigned.
- llmg_0973 => llmg_0973_assumed_Monomer in the cytosol. R_llmg_0973_assumed_Monomer, no gene assigned.
- 4 llmg_0974 => llmg_0974_4mer in the cytosol. R_llmg_0974_4mer, no gene assigned.
- llmg_0975 => llmg_0975_Monomer in the cytosol. R_llmg_0975_Monomer, no gene assigned.
- llmg_0976 => llmg_0976_Monomer in the cytosol. R_llmg_0976_Monomer, no gene assigned.
- llmg_0977 => llmg_0977_assumed_Monomer in the cytosol. R_llmg_0977_assumed_Monomer, no gene assigned.
- 3 llmg_0986 => llmg_0986_3mer in the cytosol. R_llmg_0986_3mer, no gene assigned.
- llmg_0987 => llmg_0987_assumed_Monomer in the cytosol. R_llmg_0987_assumed_Monomer, no gene assigned.
- llmg_0988 => llmg_0988_Monomer in the cytosol. R_llmg_0988_Monomer, no gene assigned.
- llmg_0989 => llmg_0989_assumed_Monomer in the cytosol. R_llmg_0989_assumed_Monomer, no gene assigned.
- 4 llmg_0993 => llmg_0993_4mer in the cytosol. R_llmg_0993_4mer, no gene assigned.
- 2 llmg_0994 => llmg_0994_2mer in the cytosol. R_llmg_0994_2mer, no gene assigned.
- llmg_0995 => llmg_0995_Monomer in the cytosol. R_llmg_0995_Monomer, no gene assigned.
- llmg_0997 => llmg_0997_assumed_Monomer in the cytosol. R_llmg_0997_assumed_Monomer, no gene assigned.
- 8 llmg_0999 => llmg_0999_8mer in the cytosol. R_llmg_0999_8mer, no gene assigned.
- llmg_1000 => llmg_1000_assumed_Monomer in the cytosol. R_llmg_1000_assumed_Monomer, no gene assigned.
- llmg_1002 => llmg_1002_assumed_Monomer in the cytosol. R_llmg_1002_assumed_Monomer, no gene assigned.
- llmg_1006 => llmg_1006_Monomer in the cytosol. R_llmg_1006_Monomer, no gene assigned.
- 2 llmg_1008 => llmg_1008_2mer in the cytosol. R_llmg_1008_2mer, no gene assigned.
- llmg_1016 => llmg_1016_assumed_Monomer in the cytosol. R_llmg_1016_assumed_Monomer, no gene assigned.
- 2 llmg_1028 => llmg_1028_2mer in the cytosol. R_llmg_1028_2mer, no gene assigned.
- 2 llmg_1030 => llmg_1030_2mer in the cytosol. R_llmg_1030_2mer, no gene assigned.
- 2 llmg_1031 => llmg_1031_2mer in the cytosol. R_llmg_1031_2mer, no gene assigned.
- 2 llmg_1032 => llmg_1032_2mer in the cytosol. R_llmg_1032_2mer, no gene assigned.
- 2 llmg_1038 => llmg_1038_2mer in the cytosol. R_llmg_1038_2mer, no gene assigned.
- llmg_1039 => llmg_1039_assumed_Monomer in the cytosol. R_llmg_1039_assumed_Monomer, no gene assigned.
- 2 llmg_1041 => llmg_1041_2mer in the cytosol. R_llmg_1041_2mer, no gene assigned.
- 2 llmg_1042 => llmg_1042_2mer in the cytosol. R_llmg_1042_2mer, no gene assigned.
- llmg_1045 => llmg_1045_assumed_Monomer in the cytosol. R_llmg_1045_assumed_Monomer, no gene assigned.
- llmg_1048 => llmg_1048_assumed_Monomer in the cytosol. R_llmg_1048_assumed_Monomer, no gene assigned.
- llmg_1049 => llmg_1049_assumed_Monomer in the cytosol. R_llmg_1049_assumed_Monomer, no gene assigned.
- llmg_1050 => llmg_1050_assumed_Monomer in the cytosol. R_llmg_1050_assumed_Monomer, no gene assigned.
- llmg_1056 => llmg_1056_assumed_Monomer in the cytosol. R_llmg_1056_assumed_Monomer, no gene assigned.
- 2 llmg_1058 => llmg_1058_2mer in the cytosol. R_llmg_1058_2mer, no gene assigned.
- llmg_1059 => llmg_1059_Monomer in the cytosol. R_llmg_1059_Monomer, no gene assigned.
- 2 llmg_1060 => llmg_1060_2mer in the cytosol. R_llmg_1060_2mer, no gene assigned.
- 2 llmg_1062 => llmg_1062_2mer in the cytosol. R_llmg_1062_2mer, no gene assigned.
- 4 llmg_1063 => llmg_1063_4mer in the cytosol. R_llmg_1063_4mer, no gene assigned.
- llmg_1086 => llmg_1086_Monomer in the cytosol. R_llmg_1086_Monomer, no gene assigned.
- llmg_1088 => llmg_1088_Monomer in the cytosol. R_llmg_1088_Monomer, no gene assigned.
- 4 llmg_1089 => llmg_1089_4mer in the cytosol. R_llmg_1089_4mer, no gene assigned.
- 4 llmg_1097 => llmg_1097_4mer in the cytosol. R_llmg_1097_4mer, no gene assigned.
- llmg_1098 => llmg_1098_Monomer in the cytosol. R_llmg_1098_Monomer, no gene assigned.
- 2 llmg_1099 => llmg_1099_2mer in the cytosol. R_llmg_1099_2mer, no gene assigned.
- llmg_1100 => llmg_1100_Monomer in the cytosol. R_llmg_1100_Monomer, no gene assigned.
- 2 llmg_1105 => llmg_1105_2mer in the cytosol. R_llmg_1105_2mer, no gene assigned.
- 2 llmg_1106 => llmg_1106_2mer in the cytosol. R_llmg_1106_2mer, no gene assigned.
- 2 llmg_1107 => llmg_1107_2mer in the cytosol. R_llmg_1107_2mer, no gene assigned.
- llmg_1109 => llmg_1109_Monomer in the cytosol. R_llmg_1109_Monomer, no gene assigned.
- 2 llmg_1110 => llmg_1110_2mer in the cytosol. R_llmg_1110_2mer, no gene assigned.
- 2 llmg_1113 => llmg_1113_2mer in the cytosol. R_llmg_1113_2mer, no gene assigned.
- 2 llmg_1114 => llmg_1114_2mer in the cytosol. R_llmg_1114_2mer, no gene assigned.
- llmg_1117 => llmg_1117_Monomer in the cytosol. R_llmg_1117_Monomer, no gene assigned.
- 4 llmg_1118 => llmg_1118_4mer in the cytosol. R_llmg_1118_4mer, no gene assigned.
- 4 llmg_1119 => llmg_1119_4mer in the cytosol. R_llmg_1119_4mer, no gene assigned.
- 4 llmg_1120 => llmg_1120_4mer in the cytosol. R_llmg_1120_4mer, no gene assigned.
- 2 llmg_1124 => llmg_1124_2mer in the cytosol. R_llmg_1124_2mer, no gene assigned.
- 2 llmg_1131 => llmg_1131_2mer in the cytosol. R_llmg_1131_2mer, no gene assigned.
- llmg_1136 => llmg_1136_assumed_Monomer in the cytosol. R_llmg_1136_assumed_Monomer, no gene assigned.
- llmg_1137 => llmg_1137_assumed_Monomer in the cytosol. R_llmg_1137_assumed_Monomer, no gene assigned.
- llmg_1138 => llmg_1138_Monomer in the cytosol. R_llmg_1138_Monomer, no gene assigned.
- 2 llmg_1149 => llmg_1149_2mer in the cytosol. R_llmg_1149_2mer, no gene assigned.
- 2 llmg_1153 => llmg_1153_2mer in the cytosol. R_llmg_1153_2mer, no gene assigned.
- llmg_1154 => llmg_1154_assumed_Monomer in the cytosol. R_llmg_1154_assumed_Monomer, no gene assigned.
- llmg_1178 => llmg_1178_Monomer in the cytosol. R_llmg_1178_Monomer, no gene assigned.
- 3 llmg_1179 => llmg_1179_3mer in the cytosol. R_llmg_1179_3mer, no gene assigned.
- 2 llmg_1181 => llmg_1181_2mer in the cytosol. R_llmg_1181_2mer, no gene assigned.
- llmg_1183 => llmg_1183_Monomer in the cytosol. R_llmg_1183_Monomer, no gene assigned.
- 6 llmg_1184 => llmg_1184_6mer in the cytosol. R_llmg_1184_6mer, no gene assigned.
- 2 llmg_1185 => llmg_1185_2mer in the cytosol. R_llmg_1185_2mer, no gene assigned.
- 2 llmg_1187 => llmg_1187_2mer in the cytosol. R_llmg_1187_2mer, no gene assigned.
- llmg_1188 => llmg_1188_Monomer in the cytosol. R_llmg_1188_Monomer, no gene assigned.
- llmg_1194 => llmg_1194_assumed_Monomer in the cytosol. R_llmg_1194_assumed_Monomer, no gene assigned.
- llmg_1195 => llmg_1195_assumed_Monomer in the cytosol. R_llmg_1195_assumed_Monomer, no gene assigned.
- llmg_1203 => llmg_1203_Monomer in the cytosol. R_llmg_1203_Monomer, no gene assigned.
- llmg_1207 => llmg_1207_Monomer in the cytosol. R_llmg_1207_Monomer, no gene assigned.
- llmg_1208 => llmg_1208_Monomer in the cytosol. R_llmg_1208_Monomer, no gene assigned.
- 3 llmg_1216 => llmg_1216_3mer in the cytosol. R_llmg_1216_3mer, no gene assigned.
- 2 llmg_1217 => llmg_1217_2mer in the cytosol. R_llmg_1217_2mer, no gene assigned.
- llmg_1218 => llmg_1218_Monomer in the cytosol. R_llmg_1218_Monomer, no gene assigned.
- llmg_1219 => llmg_1219_Monomer in the cytosol. R_llmg_1219_Monomer, no gene assigned.
- llmg_1220 => llmg_1220_Monomer in the cytosol. R_llmg_1220_Monomer, no gene assigned.
- llmg_1221 => llmg_1221_Monomer in the cytosol. R_llmg_1221_Monomer, no gene assigned.
- 6 llmg_1222 => llmg_1222_6mer in the cytosol. R_llmg_1222_6mer, no gene assigned.
- llmg_1223 => llmg_1223_assumed_Monomer in the cytosol. R_llmg_1223_assumed_Monomer, no gene assigned.
- llmg_1225 => llmg_1225_Monomer in the cytosol. R_llmg_1225_Monomer, no gene assigned.
- llmg_1226 => llmg_1226_assumed_Monomer in the cytosol. R_llmg_1226_assumed_Monomer, no gene assigned.
- 4 llmg_1227 => llmg_1227_4mer in the cytosol. R_llmg_1227_4mer, no gene assigned.
- llmg_1237 => llmg_1237_assumed_Monomer in the cytosol. R_llmg_1237_assumed_Monomer, no gene assigned.
- llmg_1248 => llmg_1248_Monomer in the cytosol. R_llmg_1248_Monomer, no gene assigned.
- llmg_1250 => llmg_1250_assumed_Monomer in the cytosol. R_llmg_1250_assumed_Monomer, no gene assigned.
- llmg_1267 => llmg_1267_assumed_Monomer in the cytosol. R_llmg_1267_assumed_Monomer, no gene assigned.
- llmg_1271 => llmg_1271_Monomer in the cytosol. R_llmg_1271_Monomer, no gene assigned.
- 2 llmg_1275 => llmg_1275_2mer in the cytosol. R_llmg_1275_2mer, no gene assigned.
- 2 llmg_1276 => llmg_1276_2mer in the cytosol. R_llmg_1276_2mer, no gene assigned.
- 2 llmg_1277 => llmg_1277_2mer in the cytosol. R_llmg_1277_2mer, no gene assigned.
- 2 llmg_1278 => llmg_1278_2mer in the cytosol. R_llmg_1278_2mer, no gene assigned.
- 4 llmg_1279 => llmg_1279_4mer in the cytosol. R_llmg_1279_4mer, no gene assigned.
- llmg_1280 => llmg_1280_Monomer in the cytosol. R_llmg_1280_Monomer, no gene assigned.
- llmg_1282 => llmg_1282_Monomer in the cytosol. R_llmg_1282_Monomer, no gene assigned.
- 2 llmg_1284 => llmg_1284_2mer in the cytosol. R_llmg_1284_2mer, no gene assigned.
- llmg_1288 => llmg_1288_Monomer in the cytosol. R_llmg_1288_Monomer, no gene assigned.
- llmg_1289 => llmg_1289_assumed_Monomer in the cytosol. R_llmg_1289_assumed_Monomer, no gene assigned.
- llmg_1290 => llmg_1290_Monomer in the cytosol. R_llmg_1290_Monomer, no gene assigned.